Organism: Homo sapiens
Category: Metabolic

## Summary
A triglyceride (TG, triacylglycerol, TAG, or triacylglyceride) is an ester derived from glycerol and three fatty acids. Triglycerides are the main constituents of body fat in humans and other animals, as well as vegetable fat. They are also present in the blood to enable the bidirectional transference of adipose fat and blood glucose from the liver, and are a major component of human skin oils. (Wikipedia) De novo biosynthesis of triglycerides is also known as the phosphatidic acid pathway, and it is mainly associated with the liver and adipose tissue. All membrane-localized enzymes are coloured dark green in the image. First, dihydroxyacetone phosphate (or glycerone phosphate) from glycolysis is used by the cytosolic enzyme glycerol-3-phosphate dehydrogenase [NAD(+)] to synthesize sn-glycerol 3-phosphate. Second, the mitochondrial outer membrane enzyme glycerol-3-phosphate acyltransferase esterifies an acyl-group to the sn-1 position of sn-glycerol 3-phosphate to form 1-acyl-sn-glycerol 3-phosphate (lysophosphatidic acid or LPA). The next three steps are localized to the endoplasmic reticulum membrane. The enzyme 1-acyl-sn-glycerol-3-phosphate acyltransferase converts LPA into phosphatidic acid (1,2-diacyl-sn-glycerol 3-phosphate) by esterifying an acyl-group to the sn-2 position of the glycerol backbone. Next, magnesium-dependent phosphatidate phosphatase catalyzes the conversion of phosphatidic acid into diacylglycerol. Last, the enzyme diacylglycerol O-acyltransferase synthesizes triacylglycerol from diacylglycerol and a fatty acyl-CoA.

## Steps
1. NADH + Dihydroxyacetone phosphate + Hydrogen Ion => NAD + Glycerol 3-phosphate; catalyst: Glycerol-3-phosphate dehydrogenase [NAD(+)], cytoplasmic (GPD1)
2. Anteisoheneicosanoyl-CoA + Glycerol 3-phosphate => Coenzyme A + LPA(a-21:0/0:0); catalyst: Glycerol-3-phosphate acyltransferase 1, mitochondrial (GPAM)
3. Eicosanoyl-CoA + LPA(a-21:0/0:0) => Coenzyme A + PA(a-21:0/20:0); catalyst: 1-acyl-sn-glycerol-3-phosphate acyltransferase alpha (AGPAT1)
4. Water + PA(a-21:0/20:0) => DG(a-21:0/20:0/0:0) + Phosphate; catalyst: Phosphatidate phosphatase LPIN1 (LPIN1)
5. Isononadecanoyl-CoA + DG(a-21:0/20:0/0:0) => Coenzyme A + TG(a-21:0/20:0/i-19:0); catalyst: Diacylglycerol O-acyltransferase 1 (DGAT1)

## Linked pathways
Glycolysis via Dihydroxyacetone phosphate

## Proteins
Glycerol-3-phosphate acyltransferase 1, mitochondrial (GPAM, Q9HCL2); Glycerol-3-phosphate dehydrogenase [NAD(+)], cytoplasmic (GPD1, P21695); 1-acyl-sn-glycerol-3-phosphate acyltransferase alpha (AGPAT1, Q99943); Diacylglycerol O-acyltransferase 1 (DGAT1, O75907); Phosphatidate phosphatase LPIN1 (LPIN1, Q14693)

## Metabolites
Anteisoheneicosanoyl-CoA; Coenzyme A; DG(a-21:0/20:0/0:0); Dihydroxyacetone phosphate; Eicosanoyl-CoA; Glycerol 3-phosphate; Hydrogen Ion; Isononadecanoyl-CoA; LPA(a-21:0/0:0); NAD; NADH; PA(a-21:0/20:0); Phosphate; TG(a-21:0/20:0/i-19:0); Water

## References
PMID 18238778, PMID 21873652, PMID 16214399, PMID 8944226, PMID 24549054, PMID 7772607, PMID 14702039, PMID 17974005

Pathway: De Novo Triacylglycerol Biosynthesis TG(a-21:0/20:0/i-19:0) (SMP0038150, PW039054)